One subsystem of AGORA2 Enterococcus faecalis Merz89, a genome-scale metabolic model of Enterococcus faecalis Merz89, version 2.01: 4 reactions and 4 genes.

reaction | equation | compartment | EC | gene rule | PMID
Acetoacetyl Coenzyme A:Acetate Coa-Transferase | Acetoacetate + ATP + CoA → Acetoacetyl-CoA + AMP + Diphosphate | cytosol | 6.2.1.16 | WU3_RS15625 and unknown gene | -
2-Oxobutanoate formate lyase | 2-Oxobutanoate + CoA → Formate + Propanoyl-CoA | cytosol | 2.3.1.54 | WU3_RS06245 | -
Phosphate acetyltransferase | phosphate + Propanoyl-CoA → CoA + Propanoyl phosphate | cytosol | 2.3.1.8 | WU3_RS17935 | -
Propionate kinase | ADP + Propanoyl phosphate ⇌ ATP + Propionate | cytosol | 2.7.2.1 | WU3_RS07765 | -

Genes: WU3_RS15625, WU3_RS06245, WU3_RS07765, WU3_RS17935

Subsystem: Propanoate metabolism